B_producta (DriesClose/Validation-PaRMMoSaHN): pyrimidine deoxyribonucleosides degradation
Organism: an organism or community that the file does not name
6 reactions and 5 genes.

- Phosphate + Uridine <=> Uracil + Ribose 1-phosphate in the cytosol. Uridine:phosphate alpha-D-ribosyltransferase (EC 2.4.2.3, 2.4.2.2), encoded by OCPOBL_01090 or OCPOBL_11075.
- Phosphate + Deoxyuridine <=> Uracil + deoxyribose-1-phosphate in the cytosol. deoxyuridine:orthophosphate 2-deoxy-D-ribosyltransferase (EC 2.4.2.1), encoded by OCPOBL_05455 or OCPOBL_14015 or OCPOBL_15865.
- Phosphate + Deoxyguanosine <=> Guanine + deoxyribose-1-phosphate in the cytosol. Deoxyguanosine:orthophosphate ribosyltransferase (EC 2.4.2.1), encoded by OCPOBL_05455 or OCPOBL_14015 or OCPOBL_15865.
- Phosphate + Deoxyinosine <=> HYXN + deoxyribose-1-phosphate in the cytosol. Deoxyinosine:orthophosphate ribosyltransferase (EC 2.4.2.1), encoded by OCPOBL_05455 or OCPOBL_14015 or OCPOBL_15865.
- Phosphate + Cytidine <=> Ribose 1-phosphate + Cytosine in the cytosol. Cytidine:orthophosphate alpha-D-ribosyltransferase (EC 2.4.2.3, 2.4.2.2), encoded by OCPOBL_01090 or OCPOBL_11075.
- Phosphate + N-D-Ribosylpyrimidine => H+ + Ribose 1-phosphate + Pyrimidine in the cytosol. Pyrimidine-nucleoside:orthophosphate alpha-D-ribosyltransferase (EC 2.4.2.3, 2.4.2.2), encoded by OCPOBL_01090 or OCPOBL_11075.

Genes: OCPOBL_01090, OCPOBL_11075, OCPOBL_05455, OCPOBL_14015, OCPOBL_15865